SRR9220016.asm1 (Gibbons-Lab/2021_microbiome_course_data): Transport, Inner Membrane (part 2 of 3)
Organism: an organism or community that the file does not name
399 reactions and 326 genes.
The model file names no subsystems; reactions are grouped by the subsystem or pathway that their identifiers have in BiGG, VMH, KEGG or MetaCyc, so a group may be only a fragment of its pathway.

147. D-gluconate transport via proton symport, reversible (periplasm)
   D-Gluconate [periplasm] + H+ [periplasm] -> D-Gluconate [cytosol] + H+ [cytosol]
   Genes: k141_35_123 or k141_35_98 or k141_90_80

148. D-glucarate transport via proton symport, reversible (periplasm)
   D-Glucarate [periplasm] + H+ [periplasm] -> D-Glucarate [cytosol] + H+ [cytosol]
   Genes: k141_51_379 or k141_51_5 or k141_58_2 or k141_61_65

149. D-glucuronate transport via proton symport, reversible (periplasm)
   D-Glucuronate [periplasm] + H+ [periplasm] -> D-Glucuronate [cytosol] + H+ [cytosol]
   Genes: k141_48_40 or k141_51_34 or (k141_51_191 and k141_51_193)

150. D-glucose transport via ABC system (periplasm), EC 3.6.3.17
   ATP [cytosol] + D-Glucose [periplasm] + H2O [cytosol] -> ADP [cytosol] + D-Glucose [cytosol] + H+ [cytosol] + Phosphate [cytosol]
   Genes: (k141_35_85 and k141_35_86) or (k141_58_102 and k141_58_103 and k141_58_104)

151. D-glucose transport in via proton symport (periplasm)
   D-Glucose [periplasm] + H+ [periplasm] -> D-Glucose [cytosol] + H+ [cytosol]
   Genes: k141_51_206

152. L-glutamine transport via ABC system (periplasm), EC 3.6.3.21
   ATP [cytosol] + L-Glutamine [periplasm] + H2O [cytosol] -> ADP [cytosol] + L-Glutamine [cytosol] + H+ [cytosol] + Phosphate [cytosol]
   Genes: (k141_109_1 and k141_40_57) or (k141_79_81 and k141_79_82 and k141_79_83)

153. L-glutamate transport via ABC system (periplasm), EC 3.6.3.21
   ATP [cytosol] + L-Glutamate [periplasm] + H2O [cytosol] -> ADP [cytosol] + L-Glutamate [cytosol] + H+ [cytosol] + Phosphate [cytosol]
   Genes: (k141_109_1 and k141_109_2 and k141_109_3 and k141_109_4) or (k141_73_70 and k141_73_71 and k141_73_72 and k141_73_73)

154. 4-aminobutyrate/glutamate antiport (periplasm)
   4-Aminobutanoate [cytosol] + L-Glutamate [periplasm] <-> 4-Aminobutanoate [periplasm] + L-Glutamate [cytosol]
   Genes: k141_12_2

155. 4-aminobutyrate transport in via proton symport (periplasm)
   4-Aminobutanoate [periplasm] + H+ [periplasm] -> 4-Aminobutanoate [cytosol] + H+ [cytosol]
   Genes: k141_51_505

156. L-glutamate transport via proton symport, reversible (periplasm)
   L-Glutamate [periplasm] + H+ [periplasm] -> L-Glutamate [cytosol] + H+ [cytosol]
   Genes: k141_113_128 or k141_51_191

157. Na+/glutamate symport (periplasm)
   L-Glutamate [periplasm] + Sodium [periplasm] -> L-Glutamate [cytosol] + Sodium [cytosol]
   Genes: k141_51_191 or k141_72_23

158. Glyceraldehyde facilitated diffusion (periplasm)
   D-Glyceraldehyde [periplasm] <-> D-Glyceraldehyde [cytosol]
   Genes: k141_48_58

159. Glycine betaine transport via ABC system (periplasm)
   ATP [cytosol] + Glycine betaine [periplasm] + H2O [cytosol] -> ADP [cytosol] + Glycine betaine [cytosol] + H+ [cytosol] + Phosphate [cytosol]
   Genes: (k141_51_488 and k141_51_489) or (k141_58_122 and k141_58_123) or (k141_51_487 and k141_51_488 and k141_51_489) or (k141_58_121 and k141_58_122 and k141_58_123) or (k141_58_120 and k141_58_121 and k141_58_122 and k141_58_123)

160. Glycine betaine transport via proton symport (periplasm)
   Glycine betaine [periplasm] + H+ [periplasm] -> Glycine betaine [cytosol] + H+ [cytosol]
   Genes: k141_113_93 or k141_40_171

161. Betaine transport  sodium symport
   Glycine betaine [periplasm] + Sodium [periplasm] -> Glycine betaine [cytosol] + Sodium [cytosol]
   Genes: k141_11_8

162. Sn-Glycerol 2-phosphate transport via ABC system (periplasm)
   ATP [cytosol] + Glycerol 2-phosphate [periplasm] + H2O [cytosol] -> ADP [cytosol] + Glycerol 2-phosphate [cytosol] + H+ [cytosol] + Phosphate [cytosol]
   Genes: k141_35_83 and k141_35_84 and k141_35_85 and k141_35_86

163. Sn-Glycerol 3-phosphate transport via ABC system (periplasm), EC 3.6.3.20
   ATP [cytosol] + Glycerol 3-phosphate [periplasm] + H2O [cytosol] -> ADP [cytosol] + Glycerol 3-phosphate [cytosol] + H+ [cytosol] + Phosphate [cytosol]
   Genes: k141_35_83 and k141_35_84 and k141_35_85 and k141_35_86

164. Glycerol-3-phosphate : phosphate antiporter (periplasm)
   Glycerol 3-phosphate [periplasm] + Phosphate [cytosol] -> Glycerol 3-phosphate [cytosol] + Phosphate [periplasm]
   Genes: k141_58_9

165. D-glycerate transport via proton symport, reversible (periplasm)
   (R)-Glycerate [periplasm] + H+ [periplasm] -> (R)-Glycerate [cytosol] + H+ [cytosol]
   Genes: k141_51_379 or k141_51_5

166. Glycolate transport via proton symport, reversible (periplasm)
   Glycolate [periplasm] + H+ [periplasm] -> Glycolate [cytosol] + H+ [cytosol]
   Genes: k141_51_154 or k141_72_90

167. Glycolate transport via sodium symport (periplasm)
   Glycolate [periplasm] + Sodium [periplasm] -> Glycolate [cytosol] + Sodium [cytosol]
   Genes: k141_113_138

168. Glycerol transport via channel (periplasm)
   Glycerol [cytosol] <-> Glycerol [periplasm]
   Genes: k141_48_58 (can also be spontaneous)

169. Guanine transport in via proton symport (periplasm)
   Guanine [periplasm] + H+ [periplasm] -> Guanine [cytosol] + H+ [cytosol]
   Genes: k141_51_268 or k141_61_42 or k141_72_22 or k141_72_4

170. Guanine transport via diffusion (periplasm)
   Guanine [periplasm] <-> Guanine [cytosol]
   Genes: k141_113_141 or k141_51_271 or k141_72_22

171. H2O transport via diffusion (periplasm)
   H2O [periplasm] <-> H2O [cytosol]
   Genes: k141_79_8 (can also be spontaneous)

172. H2s transport (periplasm)
   Hydrogen sulfide [cytosol] -> Hydrogen sulfide [periplasm]
   Genes: none (spontaneous)

173. Hydrogen transport diffusion (periplasm)
   Hydrogen [periplasm] <-> Hydrogen [cytosol]
   Genes: (k141_104_33 and k141_65_43) (can also be spontaneous)

174. S 3 Hydroxyacetylthio acid transport diffusion C40   periplasm
   3 Hydroxy 4 acetylthiobutanoic acid [periplasm] <-> 3 Hydroxy 4 acetylthiobutanoic acid [cytosol]

175. 3-hydroxycinnamic acid transport via proton symport, reversible (periplasm)
   3-hydroxycinnamic acid [periplasm] + H+ [periplasm] -> 3-hydroxycinnamic acid [cytosol] + H+ [cytosol]
   Genes: k141_110_136

176. Hexanoate transport via proton symport, reversible (periplasm)
   H+ [periplasm] + Hexanoate (n-C6:0) [periplasm] -> H+ [cytosol] + Hexanoate (n-C6:0) [cytosol]
   Genes: k141_58_29

177. L-histidine transport via ABC system (periplasm), EC 3.6.3.21
   ATP [cytosol] + H2O [cytosol] + L-Histidine [periplasm] -> ADP [cytosol] + H+ [cytosol] + L-Histidine [cytosol] + Phosphate [cytosol]
   Genes: (k141_35_80 and k141_35_81 and k141_35_82) or (k141_104_56 and k141_104_57 and k141_104_58 and k141_104_59) or (k141_109_1 and k141_109_2 and k141_109_3 and k141_109_4)

178. L-histidine reversible transport via proton symport (periplasm)
   H+ [periplasm] + L-Histidine [periplasm] -> H+ [cytosol] + L-Histidine [cytosol]
   Genes: k141_35_62 or k141_90_284

179. L-homoserineserine efflux via proton symport
   H+ [periplasm] + L-Homoserine [cytosol] -> H+ [cytosol] + L-Homoserine [periplasm]
   Genes: k141_47_25 or k141_79_79

180. 3-(3-hydroxyphenyl)propionate transport via proton symport, reversible (periplasm)
   3-(3-hydroxy-phenyl)propionate [periplasm] + H+ [periplasm] -> 3-(3-hydroxy-phenyl)propionate [cytosol] + H+ [cytosol]
   Genes: k141_110_136

181. Hypoxanthine transport in via proton symport (periplasm)
   H+ [periplasm] + Hypoxanthine [periplasm] -> H+ [cytosol] + Hypoxanthine [cytosol]
   Genes: k141_61_42 or k141_72_4

182. Hypoxanthine transport (periplasm)
   Hypoxanthine [periplasm] <-> Hypoxanthine [cytosol]
   Genes: k141_113_141 or k141_51_271

183. Isocitrate transport in via proton symport
   H+ [periplasm] + Isocitrate [periplasm] -> H+ [cytosol] + Isocitrate [cytosol]
   Genes: k141_58_245

184. L-idonate transport via proton symport, reversible (periplasm), EC 3.6.3
   H+ [periplasm] + L-Idonate [periplasm] -> H+ [cytosol] + L-Idonate [cytosol]
   Genes: k141_35_123

185. Indole transport via proton symport, irreversible (periplasm)
   H+ [periplasm] + Indole [periplasm] -> H+ [cytosol] + Indole [cytosol]
   Genes: k141_110_32 or (k141_109_7 and k141_109_8) or (k141_109_7 and k141_110_32) or (k141_109_8 and k141_51_88) or (k141_110_32 and k141_35_5) or (k141_109_7 and k141_109_8 and k141_51_88)

186. Indole transport via proton symport, reversible (periplasm)
   H+ [periplasm] + Indole [periplasm] -> H+ [cytosol] + Indole [cytosol]
   Genes: k141_109_104

187. Na+/myo-inositol symporter (periplasm)
   Myo-Inositol [periplasm] + Sodium [periplasm] -> Myo-Inositol [cytosol] + Sodium [cytosol]
   Genes: k141_61_76

188. Isethionate transport via ABC system (periplasm)
   ATP [cytosol] + H2O [cytosol] + Isethionic acid [periplasm] -> ADP [cytosol] + H+ [cytosol] + Isethionic acid [cytosol] + Phosphate [cytosol]
   Genes: k141_110_127 or k141_65_72 or (k141_110_126 and k141_110_127) or (k141_65_72 and k141_65_75) or (k141_110_126 and k141_110_127 and k141_110_128) or (k141_65_72 and k141_65_74 and k141_65_75)

189. L-alanyl-D-glutamate transport in via proton symport (periplasm)
   L-alanine-D-glutamate [periplasm] + H+ [periplasm] -> L-alanine-D-glutamate [cytosol] + H+ [cytosol]
   Genes: k141_113_72 or k141_35_36 or k141_40_335 or k141_73_106

190. L-alanyl-L-glutamate transport in via proton symport (periplasm)
   L-alanine-L-glutamate [periplasm] + H+ [periplasm] -> L-alanine-L-glutamate [cytosol] + H+ [cytosol]
   Genes: k141_113_72 or k141_35_36 or k141_40_335 or k141_73_106

191. Lipoate transport via proton symport (periplasm)
   H+ [periplasm] + Lipoate [periplasm] -> H+ [cytosol] + Lipoate [cytosol]

192. L-Lyxose transport via proton symport (periplasm)
   H+ [periplasm] + L-Lyxose [periplasm] -> H+ [cytosol] + L-Lyxose [cytosol]
   Genes: k141_48_38

193. L-lactate reversible transport via proton symport (periplasm)
   H+ [periplasm] + L-Lactate [periplasm] -> H+ [cytosol] + L-Lactate [cytosol]
   Genes: k141_51_154 or k141_72_90

194. D-Malate transport via proton symport (2 H) (periplasm)
   2 H+ [periplasm] + D-Malate [periplasm] -> 2 H+ [cytosol] + D-Malate [cytosol]
   Genes: k141_72_166

195. Maltohexaose transport via ABC system (periplasm)
   ATP [cytosol] + H2O [cytosol] + Maltohexaose [periplasm] -> ADP [cytosol] + H+ [cytosol] + Maltohexaose [cytosol] + Phosphate [cytosol]
   Genes: k141_113_170 and k141_113_171 and k141_113_172 and k141_113_173

196. Maltopentaose transport via ABC system (periplasm)
   ATP [cytosol] + H2O [cytosol] + Maltopentaose [periplasm] -> ADP [cytosol] + H+ [cytosol] + Maltopentaose [cytosol] + Phosphate [cytosol]
   Genes: k141_113_170 and k141_113_171 and k141_113_172 and k141_113_173

197. Maltotriose transport via ABC system (periplasm), EC 3.6.3
   ATP [cytosol] + H2O [cytosol] + Maltotriose [periplasm] -> ADP [cytosol] + H+ [cytosol] + Maltotriose [cytosol] + Phosphate [cytosol]
   Genes: k141_113_170 and k141_113_171 and k141_113_172 and k141_113_173

198. Maltotetraose transport via ABC system (periplasm), EC 3.6.3
   ATP [cytosol] + H2O [cytosol] + Maltotetraose [periplasm] -> ADP [cytosol] + H+ [cytosol] + Maltotetraose [cytosol] + Phosphate [cytosol]
   Genes: k141_113_170 and k141_113_171 and k141_113_172 and k141_113_173

199. Maltose transport via ABC system (periplasm), EC 3.6.3.19
   ATP [cytosol] + H2O [cytosol] + Maltose [periplasm] -> ADP [cytosol] + H+ [cytosol] + Maltose [cytosol] + Phosphate [cytosol]
   Genes: k141_113_170 and k141_113_171 and k141_113_172 and k141_113_173

200. Malate transport via proton symport (2 H) (periplasm)
   2 H+ [periplasm] + L-Malate [periplasm] -> 2 H+ [cytosol] + L-Malate [cytosol]
   Genes: k141_72_166

201. Malate transport via proton symport (3 H) (periplasm)
   3 H+ [periplasm] + L-Malate [periplasm] -> 3 H+ [cytosol] + L-Malate [cytosol]
   Genes: k141_113_65 or k141_113_80 or k141_68_2

202. Mannose-6-phosphate transport via phosphate antiport (periplasm)
   D-Mannose 6-phosphate [periplasm] + 2 Phosphate [cytosol] -> D-Mannose 6-phosphate [cytosol] + 2 Phosphate [periplasm]
   Genes: k141_61_91

203. Methanol reversible transport via diffusion (periplasm)
   Methanol [periplasm] <-> Methanol [cytosol]
   Genes: none (spontaneous)

204. D-methionine transport via ABC system (periplasm)
   ATP [cytosol] + H2O [cytosol] + D-Methionine [periplasm] -> ADP [cytosol] + H+ [cytosol] + D-Methionine [cytosol] + Phosphate [cytosol]
   Genes: (k141_90_370 and k141_90_371) or (k141_90_369 and k141_90_370 and k141_90_371)

205. 1-O-methyl-Beta-D-glucuronate transport via proton symport (periplasm)
   H+ [periplasm] + 1-O-methyl-Beta-D-glucuronate [periplasm] -> H+ [cytosol] + 1-O-methyl-Beta-D-glucuronate [cytosol]
   Genes: k141_40_354

206. L-methionine S-oxide transport via ABC system (periplasm)
   ATP [cytosol] + H2O [cytosol] + L-Methionine Sulfoxide [periplasm] -> ADP [cytosol] + H+ [cytosol] + L-Methionine Sulfoxide [cytosol] + Phosphate [cytosol]

207. L-methionine R-oxide transport via ABC system (periplasm)
   ATP [cytosol] + H2O [cytosol] + L-methionine-R-sulfoxide [periplasm] -> ADP [cytosol] + H+ [cytosol] + L-methionine-R-sulfoxide [cytosol] + Phosphate [cytosol]

208. Magnesium transport in via proton symport (periplasm)
   H+ [periplasm] + Magnesium [periplasm] -> H+ [cytosol] + Magnesium [cytosol]
   Genes: k141_47_33

209. S-methylmethionine permease (periplasm)
   H+ [periplasm] + S-Methyl-L-methionine [periplasm] -> H+ [cytosol] + S-Methyl-L-methionine [cytosol]
   Genes: k141_58_96

210. Methanesulfonate transport via ABC system (periplasm)
   ATP [cytosol] + H2O [cytosol] + Methanesulfonate [periplasm] -> ADP [cytosol] + H+ [cytosol] + Methanesulfonate [cytosol] + Phosphate [cytosol]
   Genes: k141_110_127 or k141_65_72 or (k141_110_126 and k141_110_127) or (k141_65_72 and k141_65_75) or (k141_110_126 and k141_110_127 and k141_110_128) or (k141_65_72 and k141_65_74 and k141_65_75)

211. Passive diffusion
   M-Xylene [periplasm] <-> M-Xylene [cytosol]

212. Nicotinic acid transport via proton symport  periplasm
   H+ [periplasm] + Nicotinate [periplasm] -> H+ [cytosol] + Nicotinate [cytosol]
   Genes: k141_90_119

213. Ammonia transport out via proton antiport
   H+ [periplasm] + Ammonium [cytosol] -> H+ [cytosol] + Ammonium [periplasm]
   Genes: k141_74_21

214. NMN permease (periplasm)
   NMN [periplasm] -> NMN [cytosol]
   Genes: k141_73_151

215. Nitrate transport via ABC system (periplasm), EC 3.6.3.26
   ATP [cytosol] + H2O [cytosol] + Nitrate [periplasm] -> ADP [cytosol] + H+ [cytosol] + Nitrate [cytosol] + Phosphate [cytosol]
   Genes: k141_65_75 or (k141_110_126 and k141_110_127) or (k141_110_127 and k141_65_74)

216. Nitrate transport in via proton symport (periplasm)
   H+ [periplasm] + Nitrate [periplasm] -> H+ [cytosol] + Nitrate [cytosol]
   Genes: k141_12_28

217. Oxaloacetate transport via proton symport 2 H  periplasm
   2 H+ [periplasm] + Oxaloacetate [periplasm] -> 2 H+ [cytosol] + Oxaloacetate [cytosol]
   Genes: k141_72_166

218. Orotate transport via proton symport (2 H) (periplasm)
   2 H+ [periplasm] + Orotate [periplasm] -> 2 H+ [cytosol] + Orotate [cytosol]
   Genes: k141_72_166

219. Phosphatidate transport via ABC system (n-C12:0, periplasm)
   ATP [cytosol] + H2O [cytosol] + 1,2-didodecanoyl-sn-glycerol 3-phosphate [cytosol] -> ADP [cytosol] + H+ [cytosol] + 1,2-didodecanoyl-sn-glycerol 3-phosphate [periplasm] + Phosphate [cytosol]
   Genes: k141_95_47

220. Phosphatidate transport via ABC system (n-C14:0, periplasm)
   ATP [cytosol] + H2O [cytosol] + 1,2-ditetradecanoyl-sn-glycerol 3-phosphate [cytosol] -> ADP [cytosol] + H+ [cytosol] + 1,2-ditetradecanoyl-sn-glycerol 3-phosphate [periplasm] + Phosphate [cytosol]
   Genes: k141_95_47

221. Phosphatidate transport via ABC system (n-C14:1, periplasm)
   ATP [cytosol] + H2O [cytosol] + 1,2-ditetradec-7-enoyl-sn-glycerol 3-phosphate [cytosol] -> ADP [cytosol] + H+ [cytosol] + 1,2-ditetradec-7-enoyl-sn-glycerol 3-phosphate [periplasm] + Phosphate [cytosol]
   Genes: k141_95_47

222. Phosphatidate transport via ABC system (n-C16:0, periplasm)
   ATP [cytosol] + H2O [cytosol] + 1,2-dihexadecanoyl-sn-glycerol 3-phosphate [cytosol] -> ADP [cytosol] + H+ [cytosol] + 1,2-dihexadecanoyl-sn-glycerol 3-phosphate [periplasm] + Phosphate [cytosol]
   Genes: k141_95_47

223. Phosphatidate transport via ABC system (n-C16:1, periplasm)
   ATP [cytosol] + H2O [cytosol] + 1,2-dihexadec-9-enoyl-sn-glycerol 3-phosphate [cytosol] -> ADP [cytosol] + H+ [cytosol] + 1,2-dihexadec-9-enoyl-sn-glycerol 3-phosphate [periplasm] + Phosphate [cytosol]
   Genes: k141_95_47

224. Phosphatidate transport via ABC system (n-C18:0, periplasm)
   ATP [cytosol] + H2O [cytosol] + 1,2-dioctadecanoyl-sn-glycerol 3-phosphate [cytosol] -> ADP [cytosol] + H+ [cytosol] + 1,2-dioctadecanoyl-sn-glycerol 3-phosphate [periplasm] + Phosphate [cytosol]
   Genes: k141_95_47

225. Phosphatidate transport via ABC system (n-C18:1, periplasm)
   ATP [cytosol] + H2O [cytosol] + 1,2-dioctadec-11-enoyl-sn-glycerol 3-phosphate [cytosol] -> ADP [cytosol] + H+ [cytosol] + 1,2-dioctadec-11-enoyl-sn-glycerol 3-phosphate [periplasm] + Phosphate [cytosol]
   Genes: k141_95_47

226. Phenylacetic acid transport via sodium symport MSF
   Sodium [periplasm] + Phenylacetic acid [periplasm] <-> Sodium [cytosol] + Phenylacetic acid [cytosol]
   Genes: k141_113_138

227. Phosphatidylethanolamine transport via ABC system (n-C12:0, periplasm)
   ATP [cytosol] + H2O [cytosol] + Phosphatidylethanolamine (didodecanoyl, n-C12:0) [cytosol] -> ADP [cytosol] + H+ [cytosol] + Phosphatidylethanolamine (didodecanoyl, n-C12:0) [periplasm] + Phosphate [cytosol]
   Genes: k141_95_47

228. Phosphatidylethanolamine transport via ABC system (n-C14:0, periplasm)
   ATP [cytosol] + H2O [cytosol] + Phosphatidylethanolamine (ditetradecanoyl, n-C14:0) [cytosol] -> ADP [cytosol] + H+ [cytosol] + Phosphatidylethanolamine (ditetradecanoyl, n-C14:0) [periplasm] + Phosphate [cytosol]
   Genes: k141_95_47

229. Phosphatidylethanolamine transport via ABC system (n-C14:1, periplasm)
   ATP [cytosol] + H2O [cytosol] + Phosphatidylethanolamine (ditetradec-7-enoyl, n-C14:1) [cytosol] -> ADP [cytosol] + H+ [cytosol] + Phosphatidylethanolamine (ditetradec-7-enoyl, n-C14:1) [periplasm] + Phosphate [cytosol]
   Genes: k141_95_47

230. Phosphatidylethanolamine transport via ABC system (n-C16:0, periplasm)
   ATP [cytosol] + H2O [cytosol] + Phosphatidylethanolamine (dihexadecanoyl, n-C16:0) [cytosol] -> ADP [cytosol] + H+ [cytosol] + Phosphatidylethanolamine (dihexadecanoyl, n-C16:0) [periplasm] + Phosphate [cytosol]
   Genes: k141_95_47

231. Phosphatidylethanolamine transport via ABC system (n-C16:1, periplasm)
   ATP [cytosol] + H2O [cytosol] + Phosphatidylethanolamine (dihexadec-9enoyl, n-C16:1) [cytosol] -> ADP [cytosol] + H+ [cytosol] + Phosphatidylethanolamine (dihexadec-9enoyl, n-C16:1) [periplasm] + Phosphate [cytosol]
   Genes: k141_95_47

232. Phosphatidylethanolamine transport via ABC system (n-C18:0, periplasm)
   ATP [cytosol] + H2O [cytosol] + Phosphatidylethanolamine (dioctadecanoyl, n-C18:0) [cytosol] -> ADP [cytosol] + H+ [cytosol] + Phosphatidylethanolamine (dioctadecanoyl, n-C18:0) [periplasm] + Phosphate [cytosol]
   Genes: k141_95_47

233. Phosphatidylethanolamine transport via ABC system (n-C18:1, periplasm)
   ATP [cytosol] + H2O [cytosol] + Phosphatidylethanolamine (dioctadec-11-enoyl, n-C18:1) [cytosol] -> ADP [cytosol] + H+ [cytosol] + Phosphatidylethanolamine (dioctadec-11-enoyl, n-C18:1) [periplasm] + Phosphate [cytosol]
   Genes: k141_95_47

234. Phosphoenolpyruvate phosphate antiporter periplasm
   Phosphoenolpyruvate [periplasm] + Phosphate [cytosol] -> Phosphoenolpyruvate [cytosol] + Phosphate [periplasm]
   Genes: k141_58_9

235. N-Acetyl-D-glucosamine transport via PEP:Pyr PTS  (periplasm)
   N-Acetyl-D-glucosamine [periplasm] + Phosphoenolpyruvate [cytosol] -> N-Acetyl-D-glucosamine 6-phosphate [cytosol] + Pyruvate [cytosol]
   Genes: (k141_104_141 and k141_73_86) or (k141_104_141 and k141_104_142 and k141_73_86) or (k141_104_141 and k141_104_143 and k141_77_75) or (k141_104_141 and k141_104_142 and k141_104_143 and k141_77_75)

236. N-acetyl-D-mannosamine transport via PTS  (periplasm)
   N-Acetyl-D-mannosamine [periplasm] + Phosphoenolpyruvate [cytosol] -> N-Acetyl-D-mannosamine 6-phosphate [cytosol] + Pyruvate [cytosol]
   Genes: (k141_104_141 and k141_40_152 and k141_40_153 and k141_40_154) or (k141_104_141 and k141_104_142 and k141_40_152 and k141_40_153 and k141_40_154)

237. N-acetylmuramate transport via PEP:Pyr PTS (periplasm)
   N-Acetylmuramate [periplasm] + Phosphoenolpyruvate [cytosol] -> N-acetylmuramate 6-phosphate [cytosol] + Pyruvate [cytosol]
   Genes: (k141_104_141 and k141_104_142 and k141_104_143) or (k141_104_141 and k141_104_142 and k141_104_143 and k141_104_154)

238. Arbutin transport via PEP:Pyr PTS (periplasm)
   Arbutin [periplasm] + Phosphoenolpyruvate [cytosol] -> Arbutin 6-phosphate [cytosol] + Pyruvate [cytosol]
   Genes: (k141_104_141 and k141_104_142 and k141_51_455) or (k141_104_141 and k141_104_142 and k141_51_456)

239. L-ascorbate transport via PEP:Pyr PTS (periplasm)
   L-Ascorbate [periplasm] + Phosphoenolpyruvate [cytosol] -> L-ascorbate-6-phosphate [cytosol] + Pyruvate [cytosol]
   Genes: (k141_104_141 and k141_104_142 and k141_113_11 and k141_113_12) or (k141_104_141 and k141_104_142 and k141_113_11 and k141_113_12 and k141_113_13)

240. Cellobiose transport via PEPPyr PTS
   Cellobiose [extracellular space] + Phosphoenolpyruvate [cytosol] -> 6-Phospho-beta-D-glucosyl-(1,4)-D-glucose [cytosol] + Pyruvate [cytosol]
   Genes: k141_104_142 or (k141_104_142 and k141_40_233) or (k141_104_141 and k141_104_142 and k141_51_456) or (k141_104_142 and k141_40_232 and k141_40_233) or (k141_104_142 and k141_40_232 and k141_40_234) or (k141_104_142 and k141_40_232 and k141_40_233 and k141_40_234) or (k141_104_141 and k141_104_142 and k141_40_232 and k141_40_233 and k141_40_234)

241. Chitobiose transport via PEP:Pyr PTS (periplasm)
   N,N'-diacetylchitobiose [periplasm] + Phosphoenolpyruvate [cytosol] -> Diacetylchitobiose-6-phosphate [cytosol] + Pyruvate [cytosol]
   Genes: k141_104_142 or (k141_104_141 and k141_104_142 and k141_40_232 and k141_40_233 and k141_40_234)

242. Fructose transport via PEP:Pyr PTS (f6p generating) (periplasm)
   D-Fructose [periplasm] + Phosphoenolpyruvate [cytosol] -> D-Fructose 6-phosphate [cytosol] + Pyruvate [cytosol]
   Genes: (k141_104_141 and k141_40_152 and k141_40_153 and k141_40_154) or (k141_104_141 and k141_104_142 and k141_40_152 and k141_40_153 and k141_40_154)

243. D-fructose transport via PEP:Pyr PTS (periplasm)
   D-Fructose [periplasm] + Phosphoenolpyruvate [cytosol] -> D-Fructose 1-phosphate [cytosol] + Pyruvate [cytosol]
   Genes: (k141_104_142 and k141_58_85) or (k141_104_141 and k141_58_83 and k141_58_85) or (k141_104_141 and k141_104_142 and k141_58_83 and k141_58_85)

244. Galactitol transport via PEP:Pyr PTS (periplasm)
   Galactitol [periplasm] + Phosphoenolpyruvate [cytosol] -> Galactitol 1-phosphate [cytosol] + Pyruvate [cytosol]
   Genes: (k141_104_141 and k141_104_142 and k141_58_160 and k141_58_161) or (k141_104_141 and k141_104_142 and k141_58_160 and k141_58_161 and k141_58_162)

245. D-glucosamine transport via PEP:Pyr PTS (periplasm)
   D-Glucosamine [periplasm] + Phosphoenolpyruvate [cytosol] -> D-Glucosamine 6-phosphate [cytosol] + Pyruvate [cytosol]
   Genes: (k141_104_141 and k141_40_152 and k141_40_153 and k141_40_154) or (k141_104_141 and k141_104_142 and k141_40_152 and k141_40_153 and k141_40_154)

246. D-glucose transport via PEP:Pyr PTS (periplasm)
   D-Glucose [periplasm] + Phosphoenolpyruvate [cytosol] -> D-Glucose 6-phosphate [cytosol] + Pyruvate [cytosol]
   Genes: (k141_104_141 and k141_104_143) or (k141_104_141 and k141_104_142 and k141_104_143) or (k141_104_141 and k141_104_143 and k141_77_75) or (k141_104_141 and k141_104_142 and k141_104_143 and k141_40_349) or (k141_104_141 and k141_104_142 and k141_104_143 and k141_77_75) or (k141_104_141 and k141_40_152 and k141_40_153 and k141_40_154) or (k141_104_141 and k141_104_142 and k141_40_152 and k141_40_153 and k141_40_154)

247. Maltose transport via PEP:Pyr PTS (periplasm)
   Maltose [periplasm] + Phosphoenolpyruvate [cytosol] -> Maltose 6'-phosphate [cytosol] + Pyruvate [cytosol]
   Genes: (k141_104_141 and k141_104_143) or (k141_104_141 and k141_104_142 and k141_104_143) or (k141_104_141 and k141_104_142 and k141_104_143 and k141_40_349)

248. 2-O-alpha-mannosyl-D-glycerate transport via PEP:Pyr PTS (periplasm)
   2(alpha-D-Mannosyl)-D-glycerate [periplasm] + Phosphoenolpyruvate [cytosol] -> 2(alpha-D-Mannosyl-6-phosphate)-D-glycerate [cytosol] + Pyruvate [cytosol]
   Genes: k141_104_141 and k141_104_142 and k141_58_85

249. D-mannose transport via PEP:Pyr PTS (periplasm)
   D-Mannose [periplasm] + Phosphoenolpyruvate [cytosol] -> D-Mannose 6-phosphate [cytosol] + Pyruvate [cytosol]
   Genes: (k141_104_141 and k141_40_152 and k141_40_153 and k141_40_154) or (k141_104_141 and k141_104_142 and k141_40_152 and k141_40_153 and k141_40_154)

250. Mannitol transport via PEP:Pyr PTS (periplasm)
   D-Mannitol [periplasm] + Phosphoenolpyruvate [cytosol] -> D-Mannitol 1-phosphate [cytosol] + Pyruvate [cytosol]
   Genes: (k141_104_141 and k141_72_97) or (k141_104_141 and k141_104_142 and k141_72_97) or (k141_104_141 and k141_104_142 and k141_51_215 and k141_51_216) or (k141_104_141 and k141_104_142 and k141_51_467 and k141_51_468 and k141_51_469)

251. D-sorbitol transport via PEP:Pyr PTS (periplasm)
   Phosphoenolpyruvate [cytosol] + D-Sorbitol [periplasm] -> Pyruvate [cytosol] + D-Sorbitol 6-phosphate [cytosol]
   Genes: k141_104_141 and k141_104_142 and k141_51_467 and k141_51_468 and k141_51_469

252. Sucrose transport via PEP:Pyr  (periplasm)
   Phosphoenolpyruvate [cytosol] + Sucrose [periplasm] -> Pyruvate [cytosol] + Sucrose 6-phosphate [cytosol]
   Genes: k141_90_10 or (k141_104_141 and k141_104_142 and k141_104_143) or (k141_104_141 and k141_104_142 and k141_104_143 and k141_104_154)

253. D Tagatose transport via PEPPyr PTS periplasm
   Phosphoenolpyruvate [cytosol] + D-Tagatose [periplasm] -> Pyruvate [cytosol] + D-Tagatose-1-phosphate [cytosol]
   Genes: k141_104_142 and k141_58_83 and k141_58_85

254. Trehalose transport via PEP:Pyr PTS (periplasm), EC 2.7.1.69
   Phosphoenolpyruvate [cytosol] + Trehalose [periplasm] -> Pyruvate [cytosol] + Alpha,alpha'-Trehalose 6-phosphate [cytosol]
   Genes: k141_61_73 or (k141_104_141 and k141_104_142 and k141_104_143) or (k141_104_141 and k141_104_143 and k141_90_10) or (k141_104_141 and k141_104_142 and k141_104_143 and k141_90_10)

255. Phosphatidylglycerol transport via ABC system (n-C12:0, periplasm)
   ATP [cytosol] + H2O [cytosol] + Phosphatidylglycerol (didodecanoyl, n-C12:0) [cytosol] -> ADP [cytosol] + H+ [cytosol] + Phosphatidylglycerol (didodecanoyl, n-C12:0) [periplasm] + Phosphate [cytosol]
   Genes: k141_95_47

256. Phosphatidylglycerol transport via ABC system (n-C14:0, periplasm)
   ATP [cytosol] + H2O [cytosol] + Phosphatidylglycerol (ditetradecanoyl, n-C14:0) [cytosol] -> ADP [cytosol] + H+ [cytosol] + Phosphatidylglycerol (ditetradecanoyl, n-C14:0) [periplasm] + Phosphate [cytosol]
   Genes: k141_95_47

257. Phosphatidylglycerol transport via ABC system (n-C14:1, periplasm)
   ATP [cytosol] + H2O [cytosol] + Phosphatidylglycerol (ditetradec-7-enoyl, n-C14:1) [cytosol] -> ADP [cytosol] + H+ [cytosol] + Phosphatidylglycerol (ditetradec-7-enoyl, n-C14:1) [periplasm] + Phosphate [cytosol]
   Genes: k141_95_47

258. Phosphatidylglycerol transport via ABC system (n-C16:0, periplasm)
   ATP [cytosol] + H2O [cytosol] + Phosphatidylglycerol (dihexadecanoyl, n-C16:0) [cytosol] -> ADP [cytosol] + H+ [cytosol] + Phosphatidylglycerol (dihexadecanoyl, n-C16:0) [periplasm] + Phosphate [cytosol]
   Genes: k141_95_47

259. Phosphatidylglycerol transport via ABC system (n-C16:1, periplasm)
   ATP [cytosol] + H2O [cytosol] + Phosphatidylglycerol (dihexadec-9-enoyl, n-C16:1) [cytosol] -> ADP [cytosol] + H+ [cytosol] + Phosphatidylglycerol (dihexadec-9-enoyl, n-C16:1) [periplasm] + Phosphate [cytosol]
   Genes: k141_95_47

260. Phosphatidylglycerol transport via ABC system (n-C18:0, periplasm)
   ATP [cytosol] + H2O [cytosol] + Phosphatidylglycerol (dioctadecanoyl, n-C18:0) [cytosol] -> ADP [cytosol] + H+ [cytosol] + Phosphatidylglycerol (dioctadecanoyl, n-C18:0) [periplasm] + Phosphate [cytosol]
   Genes: k141_95_47

261. Phosphatidylglycerol transport via ABC system (n-C18:1, periplasm)
   ATP [cytosol] + H2O [cytosol] + Phosphatidylglycerol (dioctadec-11-enoyl, n-C18:1) [cytosol] -> ADP [cytosol] + H+ [cytosol] + Phosphatidylglycerol (dioctadec-11-enoyl, n-C18:1) [periplasm] + Phosphate [cytosol]
   Genes: k141_95_47

262. Phosphatidylglycerophosphate transport via ABC system (n-C12:0, periplasm)
   ATP [cytosol] + H2O [cytosol] + Phosphatidylglycerophosphate (didodecanoyl, n-C12:0) [cytosol] -> ADP [cytosol] + H+ [cytosol] + Phosphatidylglycerophosphate (didodecanoyl, n-C12:0) [periplasm] + Phosphate [cytosol]
   Genes: k141_95_47

263. Phosphatidylglycerophosphate transport via ABC system (n-C14:0, periplasm)
   ATP [cytosol] + H2O [cytosol] + Phosphatidylglycerophosphate (ditetradecanoyl, n-C14:0) [cytosol] -> ADP [cytosol] + H+ [cytosol] + Phosphatidylglycerophosphate (ditetradecanoyl, n-C14:0) [periplasm] + Phosphate [cytosol]
   Genes: k141_95_47

264. Phosphatidylglycerophosphate transport via ABC system (n-C14:1, periplasm)
   ATP [cytosol] + H2O [cytosol] + Phosphatidylglycerophosphate (ditetradec-7-enoyl, n-C14:1) [cytosol] -> ADP [cytosol] + H+ [cytosol] + Phosphatidylglycerophosphate (ditetradec-7-enoyl, n-C14:1) [periplasm] + Phosphate [cytosol]
   Genes: k141_95_47